One subsystem of Generated by homology with MetaCyc database (JunGeng/Microbiota-D3), a genome-scale metabolic model of Fusobacterium mortiferum ATCC 9817: 4 reactions and 8 genes.

- alpha-D-glucosamine 6-phosphate + H2O <-> ammonium + beta-D-fructofuranose 6-phosphate in the system. glucosamine 6-phosphate isomerase;glucosamine-6-phosphate deaminase (EC 3.5.99.6), encoded by nagB [WP_005885295.1]. Rhea 12175; KEGG R00765.
- D-glucose-6-phosphate <-> beta-D-fructofuranose 6-phosphate in the system. phosphohexose isomerase;phosphoglucose isomerase;glucose-6-phosphate isomerase;Glucose-6-phosphate isomerase;glucose 6-phosphate isomerase (EC 5.3.1.9), encoded by C4N19_RS02785 [WP_005885986.1]. Rhea 11819; KEGG R00771.
- ATP + D-Glucose -> ADP + D-glucose-6-phosphate + H+ in the system. glucokinase;alpha-D-glucopyranose 6-kinase;ATP:D-glucose 6-phosphotransferase;hexokinase (EC 2.7.1.1, 2.7.1.2), encoded by C4N19_RS03825 [WP_005883310.1] or C4N19_RS04710 [WP_005883612.1] or C4N19_RS05370 [WP_005883831.1] or C4N19_RS05905 [WP_005884017.1] or C4N19_RS01680 [WP_005885142.1]. Rhea 17825; KEGG R01786, R00299.
- N-acetyl-alpha-D-glucosamine 1-phosphate + H+ + UTP -> diphosphate + UDP-N-acetyl-alpha-D-glucosamine in the system. UDP-N-acetylglucosamine pyrophosphorylase;N-acetylglucosamine-1-phosphate uridylyltransferase;N-acetylglucosamine-1-phosphate uridyltransferase;UDP-N-acetylglucosamine diphosphorylase (EC 2.7.7.23), encoded by glmU [WP_005883434.1]. Rhea 13510; KEGG R00416.

Subsystem: UDP-N-acetyl-D-galactosamine biosynthesis II